One subsystem of Leptolyngbya_sp.O-77 (paromita98/RECONSTRUCTION-OF-GENOME-SCALE-METABOLIC-MODEL), a genome-scale metabolic model of an organism or community that the file does not name: 33 reactions and 1 gene.

- ATP + CoA + Butyrate → PPi + H+ + AMP + Butyryl-CoA in the cytosol. Butanoate:CoA ligase (AMP-forming) (EC 6.2.1.2, 6.2.1.3), encoded by NZ_AP017367_1_2399742_2401505. KEGG R01176; MetaNetX MNXR106852.
- ATP + CoA + Palmitate → PPi + H+ + AMP + Palmitoyl-CoA in the cytosol. Palmitate:CoA ligase (AMP-forming) (EC 6.2.1.2, 6.2.1.3), encoded by NZ_AP017367_1_2399742_2401505. KEGG R01280; MetaNetX MNXR99153.
- ATP + CoA + fa1 → PPi + AMP + fa1coa in the cytosol. FACOAL140(ISO) (EC 6.2.1.2, 6.2.1.3), encoded by NZ_AP017367_1_2399742_2401505.
- ATP + CoA + fa4 → PPi + AMP + fa4coa in the cytosol. FACOAL150(anteiso) (EC 6.2.1.2, 6.2.1.3), encoded by NZ_AP017367_1_2399742_2401505.
- ATP + CoA + fa3 → PPi + AMP + fa3coa in the cytosol. FACOAL150(ISO) (EC 6.2.1.2, 6.2.1.3), encoded by NZ_AP017367_1_2399742_2401505.
- ATP + CoA + fa6 → PPi + AMP + fa6coa in the cytosol. FACOAL160(ISO) (EC 6.2.1.2, 6.2.1.3), encoded by NZ_AP017367_1_2399742_2401505.
- ATP + CoA + fa12 → PPi + AMP + fa12coa in the cytosol. FACOAL170(anteiso) (EC 6.2.1.2, 6.2.1.3), encoded by NZ_AP017367_1_2399742_2401505.
- ATP + CoA + fa11 → PPi + AMP + fa11coa in the cytosol. FACOAL170(ISO) (EC 6.2.1.2, 6.2.1.3), encoded by NZ_AP017367_1_2399742_2401505.
- ATP + CoA + Myristic acid → PPi + H+ + AMP + Myristoyl-CoA in the cytosol. acyl-coenzyme A ligase (EC 6.2.1.2, 6.2.1.3), encoded by NZ_AP017367_1_2399742_2401505.
- ATP [cytosol] + CoA [cytosol] + H+ [extracellular space] + Decanoate [extracellular space] → PPi [cytosol] + 2 H+ [cytosol] + AMP [cytosol] + Decanoyl-CoA [cytosol]. fatty-acid-CoA ligase (decanoate transport via vectoral Co-A coupling) (EC 6.2.1.2, 6.2.1.3), encoded by NZ_AP017367_1_2399742_2401505.
- ATP [cytosol] + CoA [cytosol] + H+ [extracellular space] + ddca [extracellular space] → PPi [cytosol] + 2 H+ [cytosol] + AMP [cytosol] + Lauroyl-CoA [cytosol]. fatty-acid-CoA ligase (dodecanoate transport via vectoral Co-A coupling) (EC 6.2.1.2, 6.2.1.3), encoded by NZ_AP017367_1_2399742_2401505.
- ATP [cytosol] + CoA [cytosol] + H+ [extracellular space] + Myristic acid [extracellular space] → PPi [cytosol] + 2 H+ [cytosol] + AMP [cytosol] + Myristoyl-CoA [cytosol]. fatty-acid-CoA ligase (tetradecanoate transport via vectoral Co-A coupling) (EC 6.2.1.2, 6.2.1.3), encoded by NZ_AP017367_1_2399742_2401505.
- ATP [cytosol] + CoA [cytosol] + H+ [extracellular space] + tetradecenoate [extracellular space] → PPi [cytosol] + H+ [cytosol] + AMP [cytosol] + Tetradecenoyl-CoA [cytosol]. fatty-acid-CoA ligase (tetradecenoate transport via vectoral Co-A coupling) (EC 6.2.1.2, 6.2.1.3), encoded by NZ_AP017367_1_2399742_2401505.
- ATP [cytosol] + CoA [cytosol] + H+ [extracellular space] + Palmitate [extracellular space] → PPi [cytosol] + 2 H+ [cytosol] + AMP [cytosol] + Palmitoyl-CoA [cytosol]. fatty-acid-CoA ligase (hexadecanoate transport via vectoral Co-A coupling) (EC 6.2.1.2, 6.2.1.3), encoded by NZ_AP017367_1_2399742_2401505.
- ATP [cytosol] + CoA [cytosol] + H+ [extracellular space] + hexadecenoate [extracellular space] → PPi [cytosol] + H+ [cytosol] + AMP [cytosol] + Hexadecenoyl-CoA [cytosol]. fatty-acid-CoA ligase (hexadecenoate transport via vectoral Co-A coupling) (EC 6.2.1.2, 6.2.1.3), encoded by NZ_AP017367_1_2399742_2401505.
- ATP [cytosol] + CoA [cytosol] + H+ [extracellular space] + ocdca [extracellular space] → PPi [cytosol] + 2 H+ [cytosol] + AMP [cytosol] + strcoa [cytosol]. fatty-acid-CoA ligase (octadecanoate transport via vectoral Co-A coupling) (EC 6.2.1.2, 6.2.1.3), encoded by NZ_AP017367_1_2399742_2401505.
- ATP [cytosol] + CoA [cytosol] + H+ [extracellular space] + octadecenoate [extracellular space] → PPi [cytosol] + H+ [cytosol] + AMP [cytosol] + Octadecenoyl-CoA [cytosol]. fatty-acid-CoA ligase (octadecenoate transport via vectoral Co-A coupling) (EC 6.2.1.2, 6.2.1.3), encoded by NZ_AP017367_1_2399742_2401505.
- ATP [cytosol] + CoA [cytosol] + H+ [extracellular space] + Hexanoate [extracellular space] → PPi [cytosol] + 2 H+ [cytosol] + AMP [cytosol] + Hexanoyl-CoA [cytosol]. fatty-acid-CoA ligase (hexanoate transport via vectoral Co-A coupling) (EC 6.2.1.2, 6.2.1.3), encoded by NZ_AP017367_1_2399742_2401505.
- ATP [cytosol] + CoA [cytosol] + H+ [extracellular space] + octanoate [extracellular space] → PPi [cytosol] + 2 H+ [cytosol] + AMP [cytosol] + Octanoyl-CoA [cytosol]. fatty-acid-CoA ligase (octanoate transport via vectoral Co-A coupling) (EC 6.2.1.2, 6.2.1.3), encoded by NZ_AP017367_1_2399742_2401505.
- ATP + CoA + octanoate → PPi + H+ + AMP + Octanoyl-CoA in the cytosol. octanoyl-CoA ligase (EC 6.2.1.2, 6.2.1.3), encoded by NZ_AP017367_1_2399742_2401505. MetaNetX MNXR99205.
- ATP + CoA + octadecynoate → PPi + AMP + Octadecynoyl-CoA in the cytosol. fatty-acid--CoA ligase (octadecynoate) (EC 6.2.1.2, 6.2.1.3), encoded by NZ_AP017367_1_2399742_2401505.
- ATP + CoA + ocdca → PPi + H+ + AMP + strcoa in the cytosol. acyl-coenzyme A ligase (EC 6.2.1.2, 6.2.1.3), encoded by NZ_AP017367_1_2399742_2401505. MetaNetX MNXR99164.
- ATP + CoA + ddca → PPi + H+ + AMP + Lauroyl-CoA in the cytosol. acyl-coenzyme A ligase (EC 6.2.1.2, 6.2.1.3), encoded by NZ_AP017367_1_2399742_2401505. MetaNetX MNXR120051.
- ATP + CoA + Decanoate → PPi + H+ + AMP + Decanoyl-CoA in the cytosol. fatty-acid--CoA ligase (decanoate), peroxisomal (EC 6.2.1.2, 6.2.1.3), encoded by NZ_AP017367_1_2399742_2401505. MetaNetX MNXR118203.
- ATP + CoA + Fatty acid (Iso-C16:1) ⇌ PPi + H+ + AMP + Iso-C16:1 CoA in the cytosol. fatty-acid--CoA ligase (Iso-C16:1) (EC 6.2.1.2, 6.2.1.3), encoded by NZ_AP017367_1_2399742_2401505.
- ATP + CoA + Fatty acid (Anteiso-C17:1) ⇌ PPi + H+ + AMP + Anteiso-C17:1 CoA in the cytosol. fatty-acid--CoA ligase (anteiso-C17:1) (EC 6.2.1.2, 6.2.1.3), encoded by NZ_AP017367_1_2399742_2401505.
- ATP + CoA + Fatty acid (Iso-C17:1) ⇌ PPi + H+ + AMP + Iso-C17:1 CoA in the cytosol. fatty-acid--CoA ligase (Iso-C17:1) (EC 6.2.1.2, 6.2.1.3), encoded by NZ_AP017367_1_2399742_2401505.
- ATP + CoA + fa1 → PPi + AMP + Iso-C14:0 CoA in the cytosol. fatty-acid--CoA ligase (Iso-C14:0) (EC 6.2.1.2, 6.2.1.3), encoded by NZ_AP017367_1_2399742_2401505.
- ATP + CoA + fa4 → PPi + AMP + Anteiso-C15:0 CoA in the cytosol. fatty-acid--CoA ligase (anteiso-C15:0) (EC 6.2.1.2, 6.2.1.3), encoded by NZ_AP017367_1_2399742_2401505.
- ATP + CoA + fa3 → PPi + AMP + Iso-C15:0 CoA in the cytosol. fatty-acid--CoA ligase (Iso-C15:0) (EC 6.2.1.2, 6.2.1.3), encoded by NZ_AP017367_1_2399742_2401505.
- ATP + CoA + fa6 → PPi + AMP + Iso-C16:0 CoA in the cytosol. fatty-acid--CoA ligase (Iso-C16:0) (EC 6.2.1.2, 6.2.1.3), encoded by NZ_AP017367_1_2399742_2401505.
- ATP + CoA + fa11 → PPi + AMP + Iso-C17:0 CoA in the cytosol. fatty-acid--CoA ligase (Iso-C17:0) (EC 6.2.1.2, 6.2.1.3), encoded by NZ_AP017367_1_2399742_2401505.
- ATP + CoA + Oleate → PPi + H+ + AMP + cis-octadec-9-enoyl-coa in the cytosol. acyl coa transferase (c18:1(c9)) (EC 6.2.1.2, 6.2.1.3), encoded by NZ_AP017367_1_2399742_2401505. MetaNetX MNXR122919.

Subsystem: alkane biosynthesis II